# Cardiolipin Biosynthesis CL(i-12:0/i-21:0/a-13:0/i-17:0) (SMP0054000, PW054908)

Organism: Homo sapiens
Category: Disease

## Description
Cardiolipin (CL) is an important component of the inner mitochondrial membrane where it constitutes about 20% of the total lipid composition. It is essential for the optimal function of numerous enzymes that are involved in mitochondrial energy metabolism. (Wikipedia) Cardiolipin biosynthesis occurs mainly in the mitochondria, but there also exists an alternative synthesis route for CDP-diacylglycerol that takes place in the endoplasmic reticulum. This second route may supplement this pathway. All membrane-localized enzymes are coloured dark green in the image. First, dihydroxyacetone phosphate (or glycerone phosphate) from glycolysis is used by the cytosolic enzyme glycerol-3-phosphate dehydrogenase [NAD(+)] to synthesize sn-glycerol 3-phosphate. Second, the mitochondrial outer membrane enzyme glycerol-3-phosphate acyltransferase esterifies an acyl-group to the sn-1 position of sn-glycerol 3-phosphate to form 1-acyl-sn-glycerol 3-phosphate (lysophosphatidic acid or LPA). Third, the enzyme 1-acyl-sn-glycerol-3-phosphate acyltransferase converts LPA into phosphatidic acid (PA or 1,2-diacyl-sn-glycerol 3-phosphate) by esterifying an acyl-group to the sn-2 position of the glycerol backbone. PA is then transferred to the inner mitochondrial membrane to continue cardiolipin synthesis. Fourth, magnesium-dependent phosphatidate cytidylyltransferase catalyzes the conversion of PA into CDP-diacylglycerol. Fifth, CDP-diacylglycerol--glycerol-3-phosphate 3-phosphatidyltransferase synthesizes phosphatidylglycerophosphate (PGP). Sixth, phosphatidylglycerophosphatase and protein-tyrosine phosphatase dephosphorylates PGP to form phosphatidylglycerol (PG). Last, cardiolipin synthase catalyzes the synthesis of cardiolipin by transferring a phosphatidyl group from a second CDP-diacylglycerol to PG. It requires a divalent metal cation cofactor. Newly synthesized cardiolipins undergo remodeling, a process carried out by the enzyme tafazzin. A mutated tafazzin gene disrupts this post-synthetic remodeling and causes Barth syndrome (BTHS), an X-linked human disease (PMID: 16973164). BTHS patients seem to lack acyl specificity and consequently, many potential cardiolipin species can exist (PMID: 16226238).

## Reactions
1. NADH + Dihydroxyacetone phosphate + Hydrogen Ion => NAD + Glycerol 3-phosphate; enzyme: Glycerol-3-phosphate dehydrogenase [NAD(+)], cytoplasmic (GPD1)
2. Isododecanoyl-CoA + Glycerol 3-phosphate => Coenzyme A + LPA(i-12:0/0:0); enzyme: Glycerol-3-phosphate acyltransferase 1, mitochondrial (GPAM)
3. LPA(i-12:0/0:0) + Isoheneicosanoyl-CoA => Coenzyme A + PA(i-12:0/i-21:0); enzyme: 1-acyl-sn-glycerol-3-phosphate acyltransferase epsilon (AGPAT5)
4. Cytidine triphosphate + PA(i-12:0/i-21:0) => CDP-DG(i-12:0/i-21:0) + Pyrophosphate; enzyme: Phosphatidate cytidylyltransferase 2 (CDS2); EC 2.7.7.41
5. CDP-DG(i-12:0/i-21:0) + Glycerol 3-phosphate => Cytidine monophosphate + PGP(i-12:0/i-21:0); enzyme: CDP-diacylglycerol--glycerol-3-phosphate 3-phosphatidyltransferase, mitochondrial (PGS1); EC 2.7.8.5
6. Water + PGP(i-12:0/i-21:0) => Phosphate + PG(i-12:0/i-21:0); enzyme: Phosphatidylglycerophosphatase and protein-tyrosine phosphatase 1 (PTPMT1)
7. CDP-DG(a-13:0/i-17:0) + PG(i-12:0/i-21:0) => Cytidine monophosphate + CL(i-12:0/i-21:0/a-13:0/i-17:0); enzyme: Cardiolipin synthase (CRLS1)

## Linked pathways
Glycolysis via Dihydroxyacetone phosphate

## Proteins
Phosphatidate cytidylyltransferase 2 (CDS2, O95674); Cardiolipin synthase (CRLS1, Q9UJA2); CDP-diacylglycerol--glycerol-3-phosphate 3-phosphatidyltransferase, mitochondrial (PGS1, Q32NB8); Glycerol-3-phosphate acyltransferase 1, mitochondrial (GPAM, Q9HCL2); Glycerol-3-phosphate dehydrogenase [NAD(+)], cytoplasmic (GPD1, P21695); Phosphatidylglycerophosphatase and protein-tyrosine phosphatase 1 (PTPMT1, Q8WUK0); 1-acyl-sn-glycerol-3-phosphate acyltransferase epsilon (AGPAT5, Q9NUQ2)

## Metabolites
CDP-DG(a-13:0/i-17:0); CDP-DG(i-12:0/i-21:0); CL(i-12:0/i-21:0/a-13:0/i-17:0); Coenzyme A; Cytidine monophosphate; Cytidine triphosphate; Dihydroxyacetone phosphate; Glycerol 3-phosphate; Hydrogen Ion; Isododecanoyl-CoA; Isoheneicosanoyl-CoA; LPA(i-12:0/0:0); NAD; NADH; PA(i-12:0/i-21:0); PG(i-12:0/i-21:0); PGP(i-12:0/i-21:0); Phosphate; Pyrophosphate; Water

## References
PMID 16678169, PMID 21173190, PMID 22409430, PMID 18238778, PMID 16460752, PMID 24549054, PMID 7772607, PMID 14702039, PMID 17974005